Phosphatidylcholine Biosynthesis PC(15:0/22:4(7Z,10Z,13Z,16Z)) (SMP0070059, PW071075)

Organism: Mus musculus
Category: Metabolite Pathway / Metabolic

Summary:
Phosphatidylcholines (PC) are a class of phospholipids that incorporate a phosphocholine headgroup into a diacylglycerol backbone. They are the most abundant phospholipid in eukaryotic cell membranes and has both structural and signalling roles. In eukaryotes, there exist two phosphatidylcholine biosynthesis pathways: the Kennedy pathway and the methylation pathway. The Kennedy pathway begins with the direct phosphorylation of free choline into phosphocholine followed by conversion into CDP-choline and subsequently phosphatidylcholine. It is the major synthesis route in animals. The methylation pathway involves the 3 successive methylations of phosphatidylethanolamine to form phosphatidylcholine. The first reaction of the Kennedy pathway involves the cytosol-localized enzyme choline/ethanolamine kinase catalyzing the conversion of choline into phosphocholine. Second, choline-phosphate cytidylyltransferase, localized to the endoplasmic reticulum membrane, catalyzes the conversion of phosphocholine to CDP-choline. Last, choline/ethanolaminephosphotransferase catalyzes phosphatidylcholine biosynthesis from CDP-choline. It requires either magnesium or manganese ions as cofactors. A parallel Kennedy pathway forms phosphatidylethanolamine from ethanolamine - the only difference being a different enzyme, ethanolamine-phosphate cytidylyltransferase, catalyzing the second step. Phosphatidylethanolamine is also synthesized from phosphatidylserine in the mitochondrial membrane by phosphatidylserine decarboxylase. Phosphatidylethanolamine funnels into the methylation pathway in which phosphatidylethanolamine N-methyltransferase (PEMT) then catalyzes three sequential N-methylation steps to convert phosphatidylethanolamine to phosphatidylcholine. PEMT uses S-adenosyl-L-methionine as a methyl donor.

Proteins:
Choline-phosphate cytidylyltransferase A (Pcyt1a, P49586); Ethanolamine-phosphate cytidylyltransferase (Pcyt2, Q922E4); Choline kinase alpha (Chka, O54804); Choline/ethanolaminephosphotransferase 1 (Cept1, Q8BGS7); Phosphatidylethanolamine N-methyltransferase (Pemt, Q61907); Phosphatidylserine decarboxylase proenzyme, mitochondrial (Pisd, Q8BSF4)

Metabolites:
Adenosine diphosphate; Adenosine triphosphate; CDP-Choline; CDP-Ethanolamine; Carbon dioxide; Choline; Cytidine monophosphate; Cytidine triphosphate; DG(15:0/22:4(7Z,10Z,13Z,16Z)/0:0); Ethanolamine; Hydrogen Ion; O-Phosphoethanolamine; PC(15:0/22:4(7Z,10Z,13Z,16Z)); PE(15:0/22:4(7Z,10Z,13Z,16Z)); PE-NMe(15:0/22:4(7Z,10Z,13Z,16Z)); PE-NMe2(15:0/22:4(7Z,10Z,13Z,16Z)); PS(15:0/22:4(7Z,10Z,13Z,16Z)); Phosphorylcholine; Pyrophosphate; S-Adenosylhomocysteine; S-Adenosylmethionine

Steps:
1. PS(15:0/22:4(7Z,10Z,13Z,16Z)) => PE(15:0/22:4(7Z,10Z,13Z,16Z)) + Carbon dioxide; catalyst: Phosphatidylserine decarboxylase proenzyme, mitochondrial (Pisd)
2. Transport: PE(15:0/22:4(7Z,10Z,13Z,16Z)) [Endoplasmic Reticulum Membrane] => PE(15:0/22:4(7Z,10Z,13Z,16Z)) [Mitochondrial membrane]
3. Transport: PE(15:0/22:4(7Z,10Z,13Z,16Z)) [Mitochondrial Inner Membrane] => PE(15:0/22:4(7Z,10Z,13Z,16Z)) [Mitochondrial membrane]
4. PE(15:0/22:4(7Z,10Z,13Z,16Z)) + S-Adenosylmethionine => S-Adenosylhomocysteine + PE-NMe(15:0/22:4(7Z,10Z,13Z,16Z)); catalyst: Phosphatidylethanolamine N-methyltransferase (Pemt)
5. PE-NMe(15:0/22:4(7Z,10Z,13Z,16Z)) + S-Adenosylmethionine => S-Adenosylhomocysteine + PE-NMe2(15:0/22:4(7Z,10Z,13Z,16Z)); catalyst: Phosphatidylethanolamine N-methyltransferase (Pemt); EC 2.1.1.71
6. PE-NMe2(15:0/22:4(7Z,10Z,13Z,16Z)) + S-Adenosylmethionine => S-Adenosylhomocysteine + PC(15:0/22:4(7Z,10Z,13Z,16Z)); catalyst: Phosphatidylethanolamine N-methyltransferase (Pemt); EC 2.1.1.71
7. Transport: PC(15:0/22:4(7Z,10Z,13Z,16Z)) [Endoplasmic Reticulum Membrane] => PC(15:0/22:4(7Z,10Z,13Z,16Z)) [Mitochondrial membrane]
8. Ethanolamine + Adenosine triphosphate => Adenosine diphosphate + Hydrogen Ion + O-Phosphoethanolamine; catalyst: Choline kinase alpha (Chka); EC 2.7.1.82
9. Cytidine triphosphate + O-Phosphoethanolamine => CDP-Ethanolamine + Pyrophosphate; catalyst: Ethanolamine-phosphate cytidylyltransferase (Pcyt2); EC 2.7.7.14
10. CDP-Ethanolamine + DG(15:0/22:4(7Z,10Z,13Z,16Z)/0:0) => Cytidine monophosphate + PE(15:0/22:4(7Z,10Z,13Z,16Z)); catalyst: Choline/ethanolaminephosphotransferase 1 (Cept1)
11. Choline + Adenosine triphosphate => Adenosine diphosphate + Phosphorylcholine; catalyst: Choline kinase alpha (Chka)
12. Cytidine triphosphate + Phosphorylcholine => CDP-Choline + Pyrophosphate; catalyst: Choline-phosphate cytidylyltransferase A (Pcyt1a); EC 2.7.7.15
13. CDP-Choline + DG(15:0/22:4(7Z,10Z,13Z,16Z)/0:0) => Cytidine monophosphate + PC(15:0/22:4(7Z,10Z,13Z,16Z)) + Hydrogen Ion; catalyst: Choline/ethanolaminephosphotransferase 1 (Cept1)

References:
PMID 15489334, PMID 21183079, PMID 19468303, PMID 15161093, PMID 12693553